KBase model GCF_000166395.1: genome-scale metabolic model of Leadbetterella byssophila DSM 17132

The model has 1085 reactions, 1029 metabolites and 678 genes. Metabolites by compartment: cytosol 965, extracellular space 64.
The model file names no subsystems; reactions are grouped by the subsystem or pathway that their identifiers have in BiGG, VMH, KEGG or MetaCyc, so a group may be only a fragment of its pathway.

Subsystems (reactions, genes):
- Reactions with no subsystem: 225, 201
- Glycerophospholipid metabolism: 90, 14
- Exchange and demand reactions: 65, 0
- Purine metabolism: 52, 42
- Transport: 48, 18
- Pyrimidine metabolism: 35, 34
- Fatty acid biosynthesis: 28, 28
- Arginine and proline metabolism: 22, 20
- Porphyrin and chlorophyll metabolism: 22, 13
- Glycine, serine and threonine metabolism: 20, 25
- Glycolysis / Gluconeogenesis: 19, 23
- Valine, leucine and isoleucine degradation: 18, 13
- Fatty acid elongation: 18, 7
- Phenylalanine, tyrosine and tryptophan biosynthesis: 18, 17
- Lipopolysaccharide biosynthesis: 18, 10
- Folate biosynthesis: 16, 13
- Alanine, aspartate and glutamate metabolism: 16, 24
- Ubiquinone and other terpenoid-quinone biosynthesis: 15, 14
- Histidine metabolism: 15, 15
- Terpenoid backbone biosynthesis: 15, 9
- Pentose phosphate pathway: 14, 14
- Cysteine and methionine metabolism: 11, 13
- Vitamin B6 metabolism: 11, 8
- Citrate cycle (TCA cycle): 11, 10
- Pantothenate and CoA biosynthesis: 11, 9
- Pentose and glucuronate interconversions: 11, 10
- Amino sugar and nucleotide sugar metabolism: 11, 14
- Nicotinate and nicotinamide metabolism: 10, 9
- Lipopolysaccharide Biosynthesis / Recycling: 10, 0
- Starch and sucrose metabolism: 9, 11
- Riboflavin metabolism: 9, 5
- Transport, Inner Membrane: 8, 7
- Lysine biosynthesis: 8, 5
- Valine, leucine and isoleucine biosynthesis: 8, 5
- Fructose and mannose metabolism: 7, 10
- Streptomycin biosynthesis: 7, 10
- Oxidative Phosphorylation: 7, 6
- Thiamine metabolism: 7, 6
- One carbon pool by folate: 7, 7
- Glyoxylate and dicarboxylate metabolism: 7, 9
- Peptidoglycan biosynthesis: 5, 3
- Pyruvate metabolism: 5, 6
- beta-Alanine metabolism: 5, 7
- Propanoate metabolism: 5, 3
- Inositol phosphate metabolism: 5, 4
- Fatty Acid Degradation: 5, 8
- Methane metabolism: 4, 5
- Inorganic Ion Transport and Metabolism: 4, 4
- Cofactor and Prosthetic Group Biosynthesis: 4, 4
- Phenylalanine metabolism: 3, 4
- D-Alanine metabolism: 3, 2
- Citric Acid Cycle: 3, 3
- Glutathione metabolism: 3, 8
- Glycerolipid metabolism: 3, 6
- Cysteine Metabolism: 2, 3
- Transport, Vacuolar: 2, 1
- Transport, Outer Membrane Porin: 2, 2
- Carbon fixation in photosynthetic organisms: 2, 4
- Sulfur metabolism: 2, 1
- Galactose metabolism: 2, 2
- superpathway of chorismate metabolism: 2, 1
- Lysine degradation: 2, 4
- adenosylcobalamin biosynthesis II (aerobic): 2, 1
- aerobic respiration I (cytochrome c): 2, 3
- Synthesis and degradation of ketone bodies: 2, 2
- long-chain fatty acid activation: 2, 2
- Valine, leucine, and isoleucine metabolism: 2, 2
- D-Glutamine and D-glutamate metabolism: 2, 0
- Lipid A-core biosynthesis (E. coli K-12): 2, 0
- Biosynthesis of siderophore group nonribosomal peptides: 1, 1
- Alternate Carbon Metabolism: 1, 3
- superpathway of (Kdo)2-lipid A biosynthesis: 1, 1
- (aminomethyl)phosphonate degradation: 1, 1
- Purine and Pyrimidine Biosynthesis: 1, 1
- Cyanoamino acid metabolism: 1, 2
- glycerol degradation I: 1, 1
- catechol degradation to beta-ketoadipate: 1, 1
- superpathway of phospholipid biosynthesis I (bacteria): 1, 2
- Ascorbate and aldarate metabolism: 1, 1
- Transport, periplasmatic: 1, 1
- Lipoic acid metabolism: 1, 1
- superoxide radicals degradation: 1, 2
- TCA cycle VII (acetate-producers): 1, 1
- Nitrogen metabolism: 1, 2
- Oxidoreduction of electron transfer metabolites: 1, 22
- rubber biosynthesis: 1, 1
- Tryptophan metabolism: 1, 1
- Alanine and Aspartate Metabolism: 1, 1
- Lipids: 1, 1
- ATP biosynthesis: 1, 5
- Butanoate metabolism: 1, 3
- enterobacterial common antigen biosynthesis: 1, 1
- pyruvate fermentation to hexanol (engineered): 1, 1
- Carbon fixation pathways in prokaryotes: 1, 2
- superpathway of cytosolic glycolysis (plants), pyruvate dehydrogenase and TCA cycle: 1, 3
- Channel-type facilitator: 1, 2
- Inositol Metabolism: 1, 1
- Nucleotide Metabolism: 1, 1
- Aminobenzoate degradation: 1, 2
- superpathway of histidine, purine, and pyrimidine biosynthesis: 1, 1
- sedoheptulose bisphosphate bypass: 1, 1
- Fatty acid activation: 1, 2
- Threonine and Lysine Metabolism: 1, 0
- L-lysine biosynthesis I: 1, 0
- Teichoic acid biosynthesis: 1, 0
- Toluene degradation: 1, 0
- Fatty acid synthesis: 1, 0
- Transport, extracellular: 1, 0

Biomass reaction GramNegativeBiomass auto biomass: 35.5403 H2O + 40.1102 ATP + 0.00309647 NAD + 0.00309647 NADP + 0.00309647 CoA + 0.00309647 FAD + 0.00309647 Pyridoxal phosphate + 0.00309647 S-Adenosyl-L-methionine + 0.219088 L-Glutamate + 0.00309647 Heme + 0.00309647 Mn2+ + 0.50987 Glycine + 0.00309647 Zn2+ + 0.427934 L-Alanine + 0.135407 GTP + 0.285438 L-Lysine + 0.200831 L-Aspartate + 0.00309647 GSH + 0.00309647 Sulfate + 0.246697 L-Arginine + 0.0841036 CTP + 0.219088 L-Glutamine + 0.179456 L-Serine + 0.00309647 TPP + 0.00309647 Cu2+ + 0.127801 L-Methionine + 0.0908319 UTP + 0.00309647 Ca2+ + 0.0472019 L-Tryptophan + 0.154519 L-Phenylalanine + 0.120677 L-Tyrosine + 0.0761465 L-Cysteine + 0.00309647 Tetrahydrofolate + 0.00309647 Cl- + 0.375389 L-Leucine + 0.0190985 dATP + 0.00309647 Putrescine + 0.0792636 L-Histidine + 0.184355 L-Proline + 0.200831 L-Asparagine + 0.00309647 Co2+ + 0.352233 L-Valine + 0.211073 L-Threonine + 0.00309647 Calomide + 0.00309647 10-Formyltetrahydrofolate + 0.00309647 K+ + 0.00309647 Riboflavin + 0.012946 dGTP + 0.00309647 Mg + 0.00309647 Spermidine + 0.241799 L-Isoleucine + 0.00309647 5-Methyltetrahydrofolate + 0.012946 dCTP + 0.0190985 TTP + 0.00309647 Siroheme + 0.0250106 Bactoprenyl diphosphate + 0.00309647 Fe2+ + 0.00309647 fe3 + 0.00309647 ACP + 0.00309647 2-Demethylmenaquinone 8 + 0.0250106 core oligosaccharide lipid A + 0.00309647 Menaquinone 8 + 0.010648 phosphatidylethanolamine dioctadecanoyl + 0.010648 Phosphatidylglycerol dioctadecanoyl + 0.00309647 Ubiquinone-8 + 0.0250106 Peptidoglycan polymer (n subunits) + 0.010648 Diisoheptadecanoylphosphatidylethanolamine + 0.010648 Dianteisoheptadecanoylphosphatidylethanolamine + 0.010648 Diisoheptadecanoylphosphatidylglycerol + 0.010648 Dianteisoheptadecanoylphosphatidylglycerol + 0.010648 Stearoylcardiolipin (B. subtilis) + 0.010648 Isoheptadecanoylcardiolipin (B. subtilis) + 0.010648 Anteisoheptadecanoylcardiolipin (B. subtilis) + Protein biosynthesis + DNA replication + RNA transcription => 40 ADP + 39.9969 Phosphate + 0.484607 PPi + 40 H+ + 0.00309647 Dimethylbenzimidazole + 0.00309647 Cobinamide + Biomass + 0.00309647 apo-ACP + 0.0250106 Peptidoglycan polymer (n-1 subunits)